ecoli_k12 (kshitijtandon/fisabio-gapseq-workshop): succinate to cytochrome bd oxidase electron transfer
Organism: an organism or community that the file does not name
8 reactions and 10 genes.

1. cytochrome oxidase bd (ubiquinol-8: 2 protons) (periplasm) (rxn08288_c0), EC 7.1.1.7, 1.10.3.14
   2 H+ [cytosol] + 0.5 O2 [cytosol] + Ubiquinol-8 [cytosol] → H2O [cytosol] + 2 H+ [extracellular space] + Ubiquinone-8 [cytosol]
   Genes: (NP_415261.2 or NP_415497.1) and (NP_415262.1 or NP_415498.1)

2. ubiquinol oxidase (rxn12494_c0), EC 7.1.1.7, 1.10.3.14
   4 H+ [cytosol] + O2 [cytosol] + 2 Ubiquinol-8 [cytosol] → 2 H2O [cytosol] + 4 H+ [extracellular space] + 2 Ubiquinone-8 [cytosol]
   Genes: (NP_415261.2 or NP_415497.1) and (NP_415262.1 or NP_415498.1)

3. fumarate reductase (rxn08527_c0), EC 1.3.5.1
   Fumarate + Menaquinol 8 → Succinate + Menaquinone 8  (cytosol)
   Genes: (NP_415251.1 or NP_415252.1 or NP_418578.1) and NP_418575.1 and NP_418576.1

4. fumarate reductase complex (i.e. FRD, involved in anaerobic respiration, repressed in aerobic respiration) (rxn09272_c0), EC 1.3.5.1
   Succinate + Ubiquinone-8 → Fumarate + Ubiquinol-8  (cytosol)
   Genes: (NP_415251.1 or NP_415252.1 or NP_417069.1 or NP_418578.1) and NP_418575.1 and NP_418576.1

5. fumarate reductase (rxn08528_c0), EC 1.3.5.1
   Fumarate + 2-Demethylmenaquinol 8 → Succinate + 2-Demethylmenaquinone 8  (cytosol)
   Genes: (NP_415251.1 or NP_415252.1 or NP_418578.1) and NP_418575.1 and NP_418576.1

6. Succinic dehydrogenase (rxn09417_c0), EC 1.3.5.1
   Succinate + Ubiquinone-6 → Fumarate + Ubiquinol-6  (cytosol)
   Genes: (NP_415251.1 or NP_415252.1 or NP_417069.1 or NP_418578.1) and NP_418575.1 and NP_418576.1

7. succinate dehydrogenase (menaquinol 7:0 proton) (rxn13706_c0), EC 1.3.5.1
   Fumarate [cytosol] + mql7 [extracellular space] ⇌ Succinate [cytosol] + Menaquinone 7 [extracellular space]
   Genes: (NP_415251.1 or NP_415252.1 or NP_418578.1) and NP_418575.1 and NP_418576.1

8. succinate dehydrogenase (methylmenaquinol 7: 0proton) (rxn13707_c0), EC 1.3.5.1
   Fumarate [cytosol] + methymenaquinol 7 [extracellular space] → Succinate [cytosol] + methylmenaquinone 7 [extracellular space]
   Genes: (NP_415251.1 or NP_415252.1 or NP_418578.1) and NP_418575.1 and NP_418576.1

Genes: NP_415261.2, NP_415497.1, NP_415262.1, NP_415498.1, NP_415251.1, NP_415252.1, NP_418578.1, NP_418575.1, NP_418576.1, NP_417069.1